NADPH repair (prokaryotes) in an organism or community that the file does not name
Subsystem of bin_026 (David-Lee86/min-com-choc), a genome-scale metabolic model of an organism or community that the file does not name. It holds 4 reactions and 2 genes.

- NADPH + H2O -> (S)-NADPHX in the cytosol. RXN-20457, no gene assigned.
- (S)-NADPHX + ADP -> NADPH + AMP + phosphate + H+ in the cytosol. (6S)-6beta-hydroxy-1,4,5,6-tetrahydronicotinamide-adenine-dinucleotide-phosphate hydro-lyase (ADP-hydrolysing; NADPH-forming), encoded by (bin_026_contig338_15624_16322_-) or (bin_026_contig338_14825_15427_-).
- NADPH + H2O -> (R)-NADPHX in the cytosol. RXN-20456, no gene assigned.
- (R)-NADPHX -> (S)-NADPHX in the cytosol. (6R)-6beta-hydroxy-1,4,5,6-tetrahydronicotinamide-adenine-dinucleotide-phosphate 6-epimerase, encoded by (bin_026_contig338_15624_16322_-) or (bin_026_contig338_14825_15427_-).

Genes: bin_026_contig338_15624_16322_-, bin_026_contig338_14825_15427_-